Pathway: Metabolic pathways - Sulfurimonas paralvinellae (part 5 of 5)
KEGG pathway spal01100
Organism: Sulfurimonas paralvinellae (Prokaryotes > Bacteria > Campylobacterota > Sulfurimonas)
The steps and any description are KEGG's general ones. This genome's genes are matched to them by orthology.

## Further reactions
  Adenylyl sulfate <=> P1,P4-Bis(5'-adenosyl)tetraphosphate. Adenylyl sulfate + ATP <=> Sulfate + P1,P4-Bis(5'-adenosyl)tetraphosphate (R01618, EC 2.7.7.53). Catalysed by ATP adenylyltransferase: FM071_06175.
  Adenosine <=> Adenine. Adenosine + Orthophosphate <=> Adenine + alpha-D-Ribose 1-phosphate (R01561, EC 2.4.2.1). Catalysed by purine-nucleoside/S-methyl-5'-thioadenosine phosphorylase / adenosine deaminase: pgeF; purine/pyrimidine-nucleoside phosphorylase: FM071_10325.
  AMP <=> Adenine. AMP + Diphosphate <=> Adenine + 5-Phospho-alpha-D-ribose 1-diphosphate (R00190, EC 2.4.2.7). Catalysed by adenine phosphoribosyltransferase: FM071_04645.
  P1,P4-Bis(5'-adenosyl)tetraphosphate <=> ADP. ADP + ATP <=> Orthophosphate + P1,P4-Bis(5'-adenosyl)tetraphosphate (R00126, EC 2.7.7.53). Catalysed by ATP adenylyltransferase: FM071_06175.
  ATP <=> 3',5'-Cyclic AMP. ATP <=> 3',5'-Cyclic AMP + Diphosphate (R00089, EC 4.6.1.1). Catalysed by adenylate cyclase: FM071_04395.
  3',5'-Cyclic AMP <=> AMP. 3',5'-Cyclic AMP + H2O <=> AMP (R00191, EC 3.1.4.17, 3.1.4.53). Catalysed by 3',5'-cyclic-AMP phosphodiesterase: FM071_00430; 3',5'-cyclic-nucleotide phosphodiesterase: FM071_03085.
  dADP <=> dAMP. ATP + dAMP <=> ADP + dADP (R01547, EC 2.7.4.3). Catalysed by adenylate kinase: FM071_04855, FM071_04865.
  dAMP <=> Deoxyadenosine. dAMP + H2O <=> Deoxyadenosine + Orthophosphate (R02088, EC 3.1.3.5). Catalysed by 5'-nucleotidase: FM071_05370; 5'/3'-nucleotidase: surE.
  ATP <=> dATP. ATP + Formate <=> dATP + CO2 + H2O (R11634, EC 1.1.98.6). Catalysed by ribonucleoside-triphosphate reductase (formate): FM071_01105.
  1-(5'-Phosphoribosyl)-5-amino-4-imidazolecarboxamide <=> 5-Amino-4-imidazolecarboxyamide. 1-(5'-Phosphoribosyl)-5-amino-4-imidazolecarboxamide + Diphosphate <=> 5-Amino-4-imidazolecarboxyamide + 5-Phospho-alpha-D-ribose 1-diphosphate (R04378, EC 2.4.2.7). Catalysed by adenine phosphoribosyltransferase: FM071_04645.
  Dimethylallyl diphosphate <=> tRNA containing 6-isopentenyladenosine. Dimethylallyl diphosphate + tRNA adenine <=> Diphosphate + tRNA containing 6-isopentenyladenosine (R01122, EC 2.5.1.75). Catalysed by tRNA dimethylallyltransferase: miaA (FM071_01615).
  2-Oxobutanoate <=> Propanoyl-CoA. 2 Oxidized ferredoxin + 2-Oxobutanoate + CoA <=> 2 Reduced ferredoxin + Propanoyl-CoA + CO2 + 2 H+ (R01199, EC 1.2.7.1). Catalysed by pyruvate ferredoxin oxidoreductase alpha subunit: FM071_09310; pyruvate ferredoxin oxidoreductase beta subunit: FM071_09305; pyruvate ferredoxin oxidoreductase delta subunit: FM071_09315; pyruvate ferredoxin oxidoreductase gamma subunit: FM071_09320.
  D-Fructose 1-phosphate <=> Glycerone phosphate. D-Fructose 1-phosphate <=> Glycerone phosphate + D-Glyceraldehyde (R02568, EC 4.1.2.13). Catalysed by fructose-bisphosphate aldolase, class II: fbaA; fructose-bisphosphate aldolase / 6-deoxy-5-ketofructose 1-phosphate synthase: FM071_05630.
  D-Fructose 1-phosphate <=> 6-Deoxy-5-ketofructose 1-phosphate. Methylglyoxal + D-Fructose 1-phosphate <=> D-Glyceraldehyde + 6-Deoxy-5-ketofructose 1-phosphate (R10050, EC 2.2.1.11). Catalysed by fructose-bisphosphate aldolase / 6-deoxy-5-ketofructose 1-phosphate synthase: FM071_05630.
  CTP <=> CMP. CTP + H2O <=> CMP + Diphosphate (R00515, EC 3.6.1.-). Catalysed by nucleoside triphosphate pyrophosphatase: FM071_08940.
  CMP <=> Cytidine. CMP + H2O <=> Cytidine + Orthophosphate (R00511, EC 3.1.3.5). Catalysed by 5'-nucleotidase: FM071_05370; 5'/3'-nucleotidase: surE.
  Cytidine <=> Cytosine. Cytidine + Orthophosphate <=> Cytosine + alpha-D-Ribose 1-phosphate (R02296, EC 2.4.2.2). Catalysed by purine/pyrimidine-nucleoside phosphorylase: FM071_10325.
  dUDP <=> dUMP. ATP + dUMP <=> ADP + dUDP (R02098, EC 2.7.4.9). Catalysed by dTMP kinase: FM071_05260.
  dUMP <=> dCMP. dCMP + H2O <=> dUMP + Ammonia (R01663, EC 3.5.4.12). Catalysed by dCMP deaminase: FM071_09745.
  dUTP <=> UTP. UTP + Formate <=> dUTP + CO2 + H2O (R11635, EC 1.1.98.6). Catalysed by ribonucleoside-triphosphate reductase (formate): FM071_01105.
  CTP <=> dCTP. CTP + Formate <=> dCTP + CO2 + H2O (R11636, EC 1.1.98.6). Catalysed by ribonucleoside-triphosphate reductase (formate): FM071_01105.
  Glutaconyl-1-CoA <=> Crotonoyl-CoA. Glutaconyl-1-CoA <=> Crotonoyl-CoA + CO2 (R03028, EC 1.3.8.6, 7.2.4.5). Catalysed by carboxybiotin decarboxylase: FM071_06515.
  L-Serine <=> 5,10-Methylenetetrahydromethanopterin. L-Serine + 5,6,7,8-Tetrahydromethanopterin <=> 5,10-Methylenetetrahydromethanopterin + Glycine + H2O (R09099, EC 2.1.2.1). Catalysed by glycine hydroxymethyltransferase: FM071_06595.
  N-Acetyl-D-glucosamine <=> N-Acetyl-alpha-D-glucosamine 1-phosphate. N-Acetyl-D-glucosamine + ATP <=> N-Acetyl-alpha-D-glucosamine 1-phosphate + ADP (R08968, EC 2.7.1.162, 2.7.1.-). Catalysed by N-acetylmuramate 1-kinase: FM071_09715.
  Chitobiose <=> N-Acetyl-D-glucosamine. Chitobiose + H2O <=> 2 N-Acetyl-D-glucosamine (R00022, EC 3.2.1.52). Catalysed by beta-N-acetylhexosaminidase: FM071_09695.
  Uroporphyrinogen I <=> Coproporphyrinogen I. Uroporphyrinogen I <=> Coproporphyrinogen I + 4 CO2 (R04972, EC 4.1.1.37). Catalysed by uroporphyrinogen decarboxylase: FM071_02640.
  Heme <=> Heme O. Heme + H2O + trans,trans-Farnesyl diphosphate <=> Heme O + Diphosphate (R07411, EC 2.5.1.141). Catalysed by heme o synthase: FM071_01050.
  Hydroxyproline <=> L-1-Pyrroline-3-hydroxy-5-carboxylate. Hydroxyproline + NAD+ <=> L-1-Pyrroline-3-hydroxy-5-carboxylate + NADH + H+ (R03291, EC 1.5.1.2). Catalysed by pyrroline-5-carboxylate reductase: FM071_03405.
  Hydroxyproline <=> L-1-Pyrroline-3-hydroxy-5-carboxylate. Hydroxyproline + NADP+ <=> L-1-Pyrroline-3-hydroxy-5-carboxylate + NADPH + H+ (R03293, EC 1.5.1.2). Catalysed by pyrroline-5-carboxylate reductase: FM071_03405.
  alpha-D-Ribose 1-phosphate <=> D-Ribose 5-phosphate (R01057, EC 5.4.2.2). Catalysed by phosphomannomutase / phosphoglucomutase: FM071_02520.
  UMP <=> UTP. UTP + H2O <=> UMP + Diphosphate (R00662, EC 3.6.1.-). Catalysed by nucleoside triphosphate pyrophosphatase: FM071_08940.
  UMP <=> Uridine. UMP + H2O <=> Uridine + Orthophosphate (R00963, EC 3.1.3.5). Catalysed by 5'-nucleotidase: FM071_05370; 5'/3'-nucleotidase: surE.
  Thiamin diphosphate <=> Thiamin triphosphate. Thiamin diphosphate + ADP <=> Thiamin triphosphate + AMP (R11319, EC 2.7.4.3). Catalysed by adenylate kinase: FM071_04855, FM071_04865.
  2-Polyprenyl-6-methoxy-1,4-benzoquinone <=> 2-Polyprenyl-3-methyl-6-methoxy-1,4-benzoquinone. 2-Polyprenyl-6-methoxy-1,4-benzoquinone + S-Adenosyl-L-methionine <=> 2-Polyprenyl-3-methyl-6-methoxy-1,4-benzoquinone + S-Adenosyl-L-homocysteine (R08774). Catalysed by demethylmenaquinone methyltransferase / 2-methoxy-6-polyprenyl-1,4-benzoquinol methylase: ubiE.
  meso-2,6-Diaminoheptanedioate <=> UDP-N-acetylmuramoyl-L-alanyl-gamma-D-glutamyl-meso-2,6-diaminopimelate. ATP + UDP-N-acetylmuramoyl-L-alanyl-D-glutamate + meso-2,6-Diaminoheptanedioate <=> ADP + Orthophosphate + UDP-N-acetylmuramoyl-L-alanyl-gamma-D-glutamyl-meso-2,6-diaminopimelate (R02788, EC 6.3.2.13). Catalysed by UDP-N-acetylmuramoyl-L-alanyl-D-glutamate--2,6-diaminopimelate ligase: FM071_01160.
  UDP-N-acetylmuramoyl-L-alanyl-gamma-D-glutamyl-meso-2,6-diaminopimelate <=> UDP-N-acetylmuramoyl-L-alanyl-D-glutamyl-6-carboxy-L-lysyl-D-alanyl-D-alanine. ATP + UDP-N-acetylmuramoyl-L-alanyl-gamma-D-glutamyl-meso-2,6-diaminopimelate + D-Alanyl-D-alanine <=> ADP + Orthophosphate + UDP-N-acetylmuramoyl-L-alanyl-D-glutamyl-6-carboxy-L-lysyl-D-alanyl-D-alanine (R04617, EC 6.3.2.10). Catalysed by UDP-N-acetylmuramoyl-tripeptide--D-alanyl-D-alanine ligase: FM071_06210.
  UDP-N-acetylmuramoyl-L-alanyl-D-glutamyl-6-carboxy-L-lysyl-D-alanyl-D-alanine <=> Undecaprenyl-diphospho-N-acetylmuramoyl-L-alanyl-D-glutamyl-meso-2,6-diaminopimeloyl-D-alanyl-D-alanine. UDP-N-acetylmuramoyl-L-alanyl-D-glutamyl-6-carboxy-L-lysyl-D-alanyl-D-alanine + di-trans,poly-cis-Undecaprenyl phosphate <=> UMP + Undecaprenyl-diphospho-N-acetylmuramoyl-L-alanyl-D-glutamyl-meso-2,6-diaminopimeloyl-D-alanyl-D-alanine (R05630, EC 2.7.8.13). Catalysed by phospho-N-acetylmuramoyl-pentapeptide-transferase: FM071_02070.
  Undecaprenyl-diphospho-N-acetylmuramoyl-L-alanyl-D-glutamyl-meso-2,6-diaminopimeloyl-D-alanyl-D-alanine <=> Undecaprenyl-diphospho-N-acetylmuramoyl-(N-acetylglucosamine)-L-alanyl-D-glutamyl-meso-2,6-diaminopimeloyl-D-alanyl-D-alanine. Undecaprenyl-diphospho-N-acetylmuramoyl-L-alanyl-D-glutamyl-meso-2,6-diaminopimeloyl-D-alanyl-D-alanine + UDP-N-acetyl-alpha-D-glucosamine <=> Undecaprenyl-diphospho-N-acetylmuramoyl-(N-acetylglucosamine)-L-alanyl-D-glutamyl-meso-2,6-diaminopimeloyl-D-alanyl-D-alanine + UDP (R05032, EC 2.4.1.227). Catalysed by UDP-N-acetylglucosamine--N-acetylmuramyl-(pentapeptide) pyrophosphoryl-undecaprenol N-acetylglucosamine transferase: murG (FM071_01650).
  Nicotinate D-ribonucleotide <=> Nicotinate D-ribonucleoside. Nicotinate D-ribonucleotide + H2O <=> Nicotinate D-ribonucleoside + Orthophosphate (R03346, EC 3.1.3.5). Catalysed by 5'-nucleotidase: FM071_05370; 5'/3'-nucleotidase: surE.
  NAD+ <=> NADP+. ATP + NAD+ <=> ADP + NADP+ (R00104, EC 2.7.1.23). Catalysed by NAD+ kinase: FM071_04875.
  dGDP <=> dGMP. ATP + dGMP <=> ADP + dGDP (R02090, EC 2.7.4.8). Catalysed by guanylate kinase: FM071_01700.
  L-Alanine <=> D-Alanine (R00401, EC 5.1.1.1). Catalysed by alanine racemase: FM071_01440.
  Formate <=> CO2. Formate + NAD+ <=> H+ + CO2 + NADH (R00519, EC 1.17.1.9). Catalysed by formate dehydrogenase major subunit: FM071_09050.
  Indole <=> L-Tryptophan. L-Serine + Indole <=> L-Tryptophan + H2O (R00674, EC 4.2.1.20). Catalysed by tryptophan synthase alpha chain: trpA; tryptophan synthase beta chain: trpB.
  O-Phospho-L-serine <=> L-Cysteine. O-Phospho-L-serine + Hydrogen sulfide <=> L-Cysteine + Orthophosphate (R07274, EC 2.5.1.47). Catalysed by cysteine synthase: cysK.
  Thymine <=> Thymidine. Thymidine + Orthophosphate <=> Thymine + 2-Deoxy-D-ribose 1-phosphate (R01570, EC 2.4.2.2). Catalysed by purine/pyrimidine-nucleoside phosphorylase: FM071_10325.
  dTTP <=> dTMP. dTTP + H2O <=> dTMP + Diphosphate (R11323, EC 3.6.1.-). Catalysed by nucleoside triphosphate pyrophosphatase: FM071_08940.
  Thymidine <=> dTMP. dTMP + H2O <=> Thymidine + Orthophosphate (R01569, EC 3.1.3.5). Catalysed by 5'-nucleotidase: FM071_05370; 5'/3'-nucleotidase: surE.
  7,8-Diaminononanoate <=> 8-Amino-7-(carboxyamino)nonanoate. 7,8-Diaminononanoate + CO2 <=> 8-Amino-7-(carboxyamino)nonanoate (R12933, EC 6.3.3.3). Catalysed by dethiobiotin synthetase: bioD.
  Biotin <=> Biotinyl-5'-AMP. ATP + Biotin <=> Diphosphate + Biotinyl-5'-AMP (R01074, EC 6.3.4.15). Catalysed by BirA family transcriptional regulator, biotin operon repressor / biotin---[acetyl-CoA-carboxylase] ligase: FM071_03175.
  Biotinyl-5'-AMP <=> Holo-[carboxylase]. Biotinyl-5'-AMP + Apo-[carboxylase] <=> AMP + Holo-[carboxylase] (R05145, EC 6.3.4.15). Catalysed by BirA family transcriptional regulator, biotin operon repressor / biotin---[acetyl-CoA-carboxylase] ligase: FM071_03175.
  HCO3- <=> CO2. HCO3- + H+ <=> CO2 + H2O (R10092, EC 4.2.1.1). Catalysed by carbonic anhydrase: FM071_06800; carbonic anhydrase: FM071_06390; carbonic anhydrase: FM071_02145.
  Reduced FMN <=> Dimethylbenzimidazole. Reduced FMN + Oxygen <=> Dimethylbenzimidazole + D-Erythrose 4-phosphate + H2O (R09083, EC 1.13.11.79). Catalysed by 5,6-dimethylbenzimidazole synthase: bluB (FM071_05130).
  Reduced FMN <=> Prenylated FMNH2. Dimethylallyl phosphate + Reduced FMN <=> Prenylated FMNH2 + Orthophosphate (R11225, EC 2.5.1.129). Catalysed by flavin prenyltransferase: FM071_05250.
  Molybdoenzyme molybdenum cofactor <=> Guanylyl molybdenum cofactor. Molybdoenzyme molybdenum cofactor + GTP <=> Guanylyl molybdenum cofactor + Diphosphate (R11581, EC 2.7.7.77). Catalysed by molybdenum cofactor guanylyltransferase: mobA (FM071_09980).
  Propanoate <=> Propanoyl-CoA. ATP + Propanoate + CoA <=> AMP + Diphosphate + Propanoyl-CoA (R00925, EC 6.2.1.1). Catalysed by acetyl-CoA synthetase: acs.
  Propanoate <=> Propanoyl phosphate. ATP + Propanoate <=> ADP + Propanoyl phosphate (R01353, EC 2.7.2.1). Catalysed by acetate kinase: FM071_02510.
  D-Tagatose 6-phosphate <=> D-Tagatose 1,6-bisphosphate. D-Tagatose 6-phosphate + ATP <=> D-Tagatose 1,6-bisphosphate + ADP (R03236, EC 2.7.1.11). Catalysed by 6-phosphofructokinase 1: FM071_07585.
  D-Tagatose 6-phosphate <=> D-Tagatose 1,6-bisphosphate. CTP + D-Tagatose 6-phosphate <=> CDP + D-Tagatose 1,6-bisphosphate (R03237, EC 2.7.1.11). Catalysed by 6-phosphofructokinase 1: FM071_07585.
  D-Tagatose 6-phosphate <=> D-Tagatose 1,6-bisphosphate. UTP + D-Tagatose 6-phosphate <=> UDP + D-Tagatose 1,6-bisphosphate (R03238, EC 2.7.1.11). Catalysed by 6-phosphofructokinase 1: FM071_07585.
  D-Tagatose 6-phosphate <=> D-Tagatose 1,6-bisphosphate. ITP + D-Tagatose 6-phosphate <=> IDP + D-Tagatose 1,6-bisphosphate (R03239, EC 2.7.1.11). Catalysed by 6-phosphofructokinase 1: FM071_07585.
  Agmatine <=> N-Carbamoylputrescine. Agmatine + H2O <=> N-Carbamoylputrescine + Ammonia (R01416, EC 3.5.3.12). Catalysed by agmatine deiminase: FM071_01435.
  N-Carbamoylputrescine <=> Putrescine. N-Carbamoylputrescine + H2O <=> Putrescine + CO2 + Ammonia (R01152, EC 3.5.1.53). Catalysed by N-carbamoylputrescine amidase: aguB (FM071_01605).
  Agmatine <=> N1-[(S)-3-amino-3-carboxypropyl]agmatine. N1-[(S)-3-amino-3-carboxypropyl]agmatine + NADP+ + H2O <=> Agmatine + L-Aspartate 4-semialdehyde + NADPH + H+ (R13291, EC 1.5.1.55). Catalysed by carboxyaminopropylagmatine dehydrogenase: FM071_05530.
  N1-[(S)-3-amino-3-carboxypropyl]agmatine <=> N1-(3-Aminopropyl)agmatine. N1-[(S)-3-amino-3-carboxypropyl]agmatine <=> N1-(3-Aminopropyl)agmatine + CO2 (R13284, EC 4.1.1.127). Catalysed by carboxyaminopropylagmatine decarboxylase: nspC (FM071_05520).
  3'-Phosphoadenylyl sulfate <=> Adenylyl sulfate. 3'-Phosphoadenylyl sulfate + H2O <=> Adenylyl sulfate + Orthophosphate (R00508, EC 3.1.3.7). Catalysed by bifunctional oligoribonuclease and PAP phosphatase NrnA: FM071_02810.
  sn-Glycerol 3-phosphate <=> Glycerone phosphate. sn-Glycerol 3-phosphate + NAD+ <=> Glycerone phosphate + NADH + H+ (R00842, EC 1.1.1.94). Catalysed by glycerol-3-phosphate dehydrogenase (NAD(P)+): FM071_06725.
  sn-Glycerol 3-phosphate <=> Glycerone phosphate. sn-Glycerol 3-phosphate + NADP+ <=> Glycerone phosphate + NADPH + H+ (R00844, EC 1.1.1.94). Catalysed by glycerol-3-phosphate dehydrogenase (NAD(P)+): FM071_06725.
  sn-Glycerol 3-phosphate <=> 1-Acyl-sn-glycerol 3-phosphate. Acyl phosphate + sn-Glycerol 3-phosphate <=> 1-Acyl-sn-glycerol 3-phosphate + Orthophosphate (R12241, EC 2.3.1.275). Catalysed by acyl phosphate:glycerol-3-phosphate acyltransferase: plsY (FM071_02790).
  1,2-Diacyl-sn-glycerol <=> Phosphatidate. ATP + 1,2-Diacyl-sn-glycerol <=> ADP + Phosphatidate (R02240, EC 2.7.1.107). Catalysed by diacylglycerol kinase (ATP): FM071_05540.
  Taurocholate <=> Cholic acid. Taurocholate + H2O <=> Cholic acid + Taurine (R02797, EC 3.5.1.24). Catalysed by choloylglycine hydrolase: FM071_02045.
  Glycocholate <=> Cholic acid. Glycocholate + H2O <=> Cholic acid + Glycine (R05835, EC 3.5.1.24). Catalysed by choloylglycine hydrolase: FM071_02045.
  CDP-diacylglycerol <=> Phosphatidylglycerophosphate. CDP-diacylglycerol + sn-Glycerol 3-phosphate <=> CMP + Phosphatidylglycerophosphate (R01801, EC 2.7.8.5). Catalysed by CDP-diacylglycerol---glycerol-3-phosphate 3-phosphatidyltransferase: pgsA (FM071_06370).
  D-Glucose 6-phosphate <=> D-Fructose 6-phosphate (R00771, EC 5.3.1.9). Catalysed by glucose-6-phosphate isomerase: FM071_07105.
  Cys-Gly <=> Glycine + L-Cysteine. Cys-Gly + H2O <=> L-Cysteine + Glycine (R00899, EC 3.4.11.1, 3.4.11.2). Catalysed by leucyl aminopeptidase: FM071_04630; aminopeptidase N: pepN (FM071_07265).
  R-S-Cysteinylglycine <=> S-Substituted L-cysteine. R-S-Cysteinylglycine + H2O <=> S-Substituted L-cysteine + Glycine (R04951, EC 3.4.11.1, 3.4.11.2). Catalysed by leucyl aminopeptidase: FM071_04630; aminopeptidase N: pepN.
  L-Fuculose 1-phosphate <=> Glycerone phosphate. L-Fuculose 1-phosphate <=> Glycerone phosphate + (S)-Lactaldehyde (R02262, EC 4.1.2.17). Catalysed by L-fuculose-phosphate aldolase: FM071_06640.
  Nitroalkane <=> Nitrite. Ethylnitronate + Oxygen + Reduced FMN <=> Acetaldehyde + Nitrite + FMN + H2O (R00025, EC 1.13.12.16). Catalysed by nitronate monooxygenase: FM071_03075.
  L-Asparagine <=> L-Aspartate. L-Asparagine + H2O <=> L-Aspartate + Ammonia (R00485, EC 3.5.1.1). Catalysed by L-asparaginase: FM071_07470.
  L-Asparagine <=> L-Aspartate. ATP + L-Aspartate + L-Glutamine + H2O <=> AMP + Diphosphate + L-Asparagine + L-Glutamate (R00578, EC 6.3.5.4). Catalysed by asparagine synthase (glutamine-hydrolysing): asnB (FM071_00555), asnB (FM071_05840), asnB (FM071_05875).
  ITP <=> IMP. ITP + H2O <=> IMP + Diphosphate (R00720, EC 3.6.1.66). Catalysed by XTP/dITP diphosphohydrolase: rdgB.
  ITP <=> IDP. ATP + IDP <=> ADP + ITP (R00722, EC 2.7.4.6). Catalysed by nucleoside-diphosphate kinase: FM071_01815.
  O-Acetyl-L-homoserine <=> L-Homocysteine. O-Acetyl-L-homoserine + Hydrogen sulfide <=> L-Homocysteine + Acetate (R01287, EC 2.5.1.49). Catalysed by O-acetylhomoserine (thiol)-lyase: FM071_03595, FM071_08335.
  2-Oxosuccinamate <=> Oxaloacetate. 2-Oxosuccinamate + H2O <=> Oxaloacetate + Ammonia (R00348, EC 3.5.1.3). Catalysed by omega-amidase: FM071_00060.
  Acyl-[acyl-carrier protein] <=> trans-2,3-Dehydroacyl-[acyl-carrier protein]. Acyl-[acyl-carrier protein] + NADP+ <=> trans-2,3-Dehydroacyl-[acyl-carrier protein] + NADPH + H+ (R01404, EC 1.3.1.10). Catalysed by enoyl-[acyl-carrier protein] reductase I: fabI.
  Deoxycytidine <=> dCMP. dCMP + H2O <=> Deoxycytidine + Orthophosphate (R01664, EC 3.1.3.5). Catalysed by 5'-nucleotidase: FM071_05370; 5'/3'-nucleotidase: surE.
  (R)-S-Lactoylglutathione <=> (R)-Lactate. (R)-S-Lactoylglutathione + H2O <=> Glutathione + (R)-Lactate (R01736, EC 3.1.2.6). Catalysed by hydroxyacylglutathione hydrolase: FM071_03780.
  O-Acetyl-L-homoserine <=> L-Homoserine. Acetyl-CoA + L-Homoserine <=> CoA + O-Acetyl-L-homoserine (R01776, EC 2.3.1.31). Catalysed by homoserine O-acetyltransferase/O-succinyltransferase: FM071_03590.
  O-Acetyl-L-homoserine <=> L-Homocysteine. O-Acetyl-L-homoserine + Thiosulfate + Thioredoxin + H+ <=> L-Homocysteine + Sulfite + Thioredoxin disulfide + Acetate (R02026). Catalysed by O-acetylhomoserine (thiol)-lyase: FM071_03595, FM071_08335.
  Nicotinamide-beta-riboside <=> Nicotinamide D-ribonucleotide. Nicotinamide D-ribonucleotide + H2O <=> Nicotinamide-beta-riboside + Orthophosphate (R02323, EC 3.1.3.5). Catalysed by 5'-nucleotidase: FM071_05370; 5'/3'-nucleotidase: surE.
  Nicotinamide D-ribonucleotide <=> NAD+. ATP + Nicotinamide D-ribonucleotide <=> Diphosphate + NAD+ (R00137, EC 2.7.7.18). Catalysed by nicotinate-nucleotide adenylyltransferase: nadD.
  Nicotinamide D-ribonucleotide <=> Nicotinate D-ribonucleotide. Nicotinamide D-ribonucleotide + H2O <=> Nicotinate D-ribonucleotide + Ammonia (R02322, EC 3.5.1.42). Catalysed by nicotinamide-nucleotide amidase: FM071_03325.
  Deoxyuridine <=> dUMP. dUMP + H2O <=> Deoxyuridine + Orthophosphate (R02102, EC 3.1.3.5). Catalysed by 5'-nucleotidase: FM071_05370; 5'/3'-nucleotidase: surE.
  beta-D-Fructose 6-phosphate <=> alpha-D-Glucose 6-phosphate. alpha-D-Glucose 6-phosphate <=> beta-D-Fructose 6-phosphate (R02740, EC 5.3.1.9). Catalysed by glucose-6-phosphate isomerase: FM071_07105.
  3-Oxoacyl-[acyl-carrier protein] <=> (3R)-3-Hydroxyacyl-[acyl-carrier protein]. (3R)-3-Hydroxyacyl-[acyl-carrier protein] + NADP+ <=> 3-Oxoacyl-[acyl-carrier protein] + NADPH + H+ (R02767, EC 1.1.1.100). Catalysed by 3-oxoacyl-[acyl-carrier protein] reductase: fabG.
  (3R)-3-Hydroxyacyl-[acyl-carrier protein] <=> trans-2,3-Dehydroacyl-[acyl-carrier protein]. (3R)-3-Hydroxyacyl-[acyl-carrier protein] <=> trans-2,3-Dehydroacyl-[acyl-carrier protein] + H2O (R10208, EC 4.2.1.59). Catalysed by 3-hydroxyacyl-[acyl-carrier-protein] dehydratase: fabZ.
  UDP-N-acetylmuramoyl-L-alanyl-gamma-D-glutamyl-L-lysine <=> UDPMurNAc(oyl-L-Ala-D-gamma-Glu-L-Lys-D-Ala-D-Ala). ATP + UDP-N-acetylmuramoyl-L-alanyl-gamma-D-glutamyl-L-lysine + D-Alanyl-D-alanine <=> ADP + Orthophosphate + UDPMurNAc(oyl-L-Ala-D-gamma-Glu-L-Lys-D-Ala-D-Ala) (R04573, EC 6.3.2.10). Catalysed by UDP-N-acetylmuramoyl-tripeptide--D-alanyl-D-alanine ligase: FM071_06210.
  UDPMurNAc(oyl-L-Ala-D-gamma-Glu-L-Lys-D-Ala-D-Ala) <=> MurAc(oyl-L-Ala-D-gamma-Glu-L-Lys-D-Ala-D-Ala)-diphospho-undecaprenol. UDPMurNAc(oyl-L-Ala-D-gamma-Glu-L-Lys-D-Ala-D-Ala) + di-trans,poly-cis-Undecaprenyl phosphate <=> UMP + MurAc(oyl-L-Ala-D-gamma-Glu-L-Lys-D-Ala-D-Ala)-diphospho-undecaprenol (R05629, EC 2.7.8.13). Catalysed by phospho-N-acetylmuramoyl-pentapeptide-transferase: FM071_02070.
  MurAc(oyl-L-Ala-D-gamma-Glu-L-Lys-D-Ala-D-Ala)-diphospho-undecaprenol <=> Undecaprenyl-diphospho-N-acetylmuramoyl-(N-acetylglucosamine)-L-alanyl-gamma-D-glutamyl-L-lysyl-D-alanyl-D-alanine. MurAc(oyl-L-Ala-D-gamma-Glu-L-Lys-D-Ala-D-Ala)-diphospho-undecaprenol + UDP-N-acetyl-alpha-D-glucosamine <=> Undecaprenyl-diphospho-N-acetylmuramoyl-(N-acetylglucosamine)-L-alanyl-gamma-D-glutamyl-L-lysyl-D-alanyl-D-alanine + UDP (R05662, EC 2.4.1.227). Catalysed by UDP-N-acetylglucosamine--N-acetylmuramyl-(pentapeptide) pyrophosphoryl-undecaprenol N-acetylglucosamine transferase: murG.
  XTP <=> Xanthosine 5'-phosphate. XTP + H2O <=> Xanthosine 5'-phosphate + Diphosphate (R02720, EC 3.6.1.66). Catalysed by XTP/dITP diphosphohydrolase: rdgB.
  Pantetheine <=> Pantetheine 4'-phosphate. ATP + Pantetheine <=> ADP + Pantetheine 4'-phosphate (R02971, EC 2.7.1.33). Catalysed by type III pantothenate kinase: FM071_04015.
  UDP-N-acetylmuramoyl-L-alanine <=> UDP-N-acetylmuramate. ATP + UDP-N-acetylmuramate + L-Alanine <=> ADP + Orthophosphate + UDP-N-acetylmuramoyl-L-alanine (R03193, EC 6.3.2.8). Catalysed by UDP-N-acetylmuramate--alanine ligase: FM071_06845.
  2',3'-Cyclic AMP <=> 3'-AMP. 2',3'-Cyclic AMP + H2O <=> 3'-AMP (R03537, EC 3.1.4.16). Catalysed by 2',3'-cyclic-nucleotide 2'-phosphodiesterase: FM071_02215.
  3'-AMP <=> Adenosine. 3'-AMP + H2O <=> Adenosine + Orthophosphate (R01562, EC 3.1.3.6). Catalysed by 5'/3'-nucleotidase: surE.
  2',3'-Cyclic UMP <=> 3'-UMP. 2',3'-Cyclic UMP + H2O <=> 3'-UMP (R03538, EC 3.1.4.16). Catalysed by 2',3'-cyclic-nucleotide 2'-phosphodiesterase: FM071_02215.
  3'-UMP <=> Uridine. 3'-UMP + H2O <=> Uridine + Orthophosphate (R01877, EC 3.1.3.6). Catalysed by 5'/3'-nucleotidase: surE.
  Carbamate <=> Carbamoyl phosphate. ATP + Carbamate <=> ADP + Carbamoyl phosphate (R01395, EC 6.3.5.5). Catalysed by carbamoyl-phosphate synthase large subunit: carB; carbamoyl-phosphate synthase small subunit: carA.
  D-Allose 6-phosphate <=> D-Allulose 6-phosphate (R09030, EC 5.3.1.6). Catalysed by ribose 5-phosphate isomerase B: rpiB.
  Hydrogen selenide <=> Selenophosphoric acid. ATP + Hydrogen selenide + H2O <=> AMP + Selenophosphoric acid + Orthophosphate (R03595, EC 2.7.9.3). Catalysed by selenide, water dikinase: selD (FM071_01060).
  Glutaminyl-tRNA <=> L-Glutamine. ATP + L-Glutamine + tRNA(Gln) <=> AMP + Diphosphate + Glutaminyl-tRNA (R03652, EC 6.1.1.18). Catalysed by glutaminyl-tRNA synthetase: FM071_05085.
  Glutaminyl-tRNA <=> L-Glutamyl-tRNA(Gln). Glutaminyl-tRNA + L-Glutamate + Orthophosphate + ADP <=> L-Glutamyl-tRNA(Gln) + L-Glutamine + ATP + H2O (R03905, EC 6.3.5.7). Catalysed by aspartyl-tRNA(Asn)/glutamyl-tRNA(Gln) amidotransferase subunit A: gatA (FM071_03315); aspartyl-tRNA(Asn)/glutamyl-tRNA(Gln) amidotransferase subunit B: gatB (FM071_06740); aspartyl-tRNA(Asn)/glutamyl-tRNA(Gln) amidotransferase subunit C: gatC (FM071_06470).
  2',3'-Cyclic CMP <=> 3'-CMP. 2',3'-Cyclic CMP + H2O <=> 3'-CMP (R03929, EC 3.1.4.16). Catalysed by 2',3'-cyclic-nucleotide 2'-phosphodiesterase: FM071_02215.
  3'-CMP <=> Cytidine. 3'-CMP + H2O <=> Cytidine + Orthophosphate (R02370, EC 3.1.3.6). Catalysed by 5'/3'-nucleotidase: surE.
  L-Selenocystathionine <=> Selenohomocysteine. L-Selenocystathionine + H2O <=> Selenohomocysteine + Ammonia + Pyruvate (R04941, EC 4.4.1.13). Catalysed by cysteine-S-conjugate beta-lyase: FM071_07835.
  Selenohomocysteine <=> L-Selenomethionine. Selenohomocysteine + 5-Methyltetrahydropteroyltri-L-glutamate <=> L-Selenomethionine + Tetrahydropteroyltri-L-glutamate (R09365, EC 2.1.1.13, 2.1.1.14). Catalysed by 5-methyltetrahydrofolate--homocysteine methyltransferase: metH; 5-methyltetrahydropteroyltriglutamate--homocysteine methyltransferase: metE.
  L-Selenomethionine <=> Selenomethionyl-tRNA(Met). ATP + L-Selenomethionine + tRNA(Met) <=> AMP + Diphosphate + Selenomethionyl-tRNA(Met) (R04773, EC 6.1.1.10). Catalysed by methionyl-tRNA synthetase: metG (FM071_05050).
  2',3'-Cyclic GMP <=> Guanosine 3'-phosphate. 2',3'-Cyclic GMP + H2O <=> Guanosine 3'-phosphate (R05135, EC 3.1.4.16). Catalysed by 2',3'-cyclic-nucleotide 2'-phosphodiesterase: FM071_02215.
  Guanosine 3'-phosphate <=> Guanosine. Guanosine 3'-phosphate + H2O <=> Guanosine + Orthophosphate (R02148, EC 3.1.3.6). Catalysed by 5'/3'-nucleotidase: surE.
  (S)-2-Aminobutanoate <=> 2-Oxobutanoate. (S)-2-Aminobutanoate + 2-Oxoglutarate <=> 2-Oxobutanoate + L-Glutamate (R10991, EC 2.6.1.42). Catalysed by branched-chain amino acid aminotransferase: FM071_08850.
  Acyl-[acyl-carrier protein] <=> Acyl phosphate. Acyl-[acyl-carrier protein] + Orthophosphate <=> Acyl phosphate + Acyl-carrier protein (R12240, EC 2.3.1.274). Catalysed by phosphate acyltransferase: plsX (FM071_01830).
  UDP-N-acetylmuramoyl-L-alanine <=> UDP-N-acetyl-alpha-D-muramoyl-L-alanyl-L-glutamate. ATP + UDP-N-acetylmuramoyl-L-alanine + L-Glutamate <=> ADP + Orthophosphate + UDP-N-acetyl-alpha-D-muramoyl-L-alanyl-L-glutamate (R12272, EC 6.3.2.53). Catalysed by UDP-N-acetylmuramoyl-L-alanine---L-glutamate ligase: murD (FM071_02350).
  UDP-N-acetyl-alpha-D-muramoyl-L-alanyl-L-glutamate <=> UDP-N-acetylmuramoyl-L-alanyl-D-glutamate. ATP + UDP-N-acetyl-alpha-D-muramoyl-L-alanyl-L-glutamate + H2O <=> AMP + Diphosphate + UDP-N-acetylmuramoyl-L-alanyl-D-glutamate (R12271, EC 5.1.1.23). Catalysed by UDP-N-acetyl-alpha-D-muramoyl-L-alanyl-L-glutamate epimerase: FM071_02345.
  Acyl-[acyl-carrier protein] + Malonyl-[acyl-carrier protein] <=> 3-Oxoacyl-[acyl-carrier protein] + CO2 + Acyl-carrier protein (R02768, EC 2.3.1.179). Catalysed by 3-oxoacyl-[acyl-carrier-protein] synthase II: FM071_02090.

## Other genes on the map
  ccoN (FM071_09455): cytochrome-c oxidase, cbb3-type subunit I [K00404; EC 7.1.1.9]
  ccoO (FM071_09450): cytochrome-c oxidase, cbb3-type subunit II [K00405]
  FM071_09440: c-type cytochrome [K00406]
  FM071_09445: cytochrome c oxidase, cbb3-type, CcoQ subunit [K00407]
  petA (FM071_09145): ubiquinol-cytochrome c reductase iron-sulfur subunit [K00411; EC 7.1.1.8]
  FM071_09140: cytochrome bc complex cytochrome b subunit [K00412]
  FM071_09135: cytochrome c1 [K00413]
  FM071_05610: HAD-IC family P-type ATPase [K01535; EC 7.1.2.1]
  FM071_03190: F0F1 ATP synthase subunit B' [K02109]
  atpA (FM071_03205): F0F1 ATP synthase subunit alpha [K02111; EC 7.1.2.2, 7.2.2.1]
  atpD (FM071_03215): F0F1 ATP synthase subunit beta [K02112; EC 7.1.2.2, 7.2.2.1]
  FM071_03200: F0F1 ATP synthase subunit delta [K02113]
  FM071_03220: F0F1 ATP synthase subunit epsilon [K02114]
  FM071_03210: F0F1 ATP synthase subunit gamma [K02115]
  waaC (FM071_08240): lipopolysaccharide heptosyltransferase I [K02841; EC 2.4.99.23]
  waaF (FM071_07435): lipopolysaccharide heptosyltransferase II [K02843; EC 2.4.99.24]
  FM071_01355: penicillin-binding protein 2 [K03587; EC 3.4.16.4]
  FM071_08920: PBP1A family penicillin-binding protein [K05366; EC 2.4.99.28, 3.4.16.4]
  mrdA (FM071_04970): penicillin-binding protein 2 [K05515; EC 3.4.16.4]
  FM071_03525: cytochrome c [K08738]

## Modules complete in this genome
  Valine/isoleucine biosynthesis, pyruvate => valine / 2-oxobutanoate => isoleucine (M00019)
  Cysteine biosynthesis, serine => cysteine (M00021)
  Shikimate pathway, phosphoenolpyruvate + erythrose-4P => chorismate (M00022)
  Tryptophan biosynthesis, chorismate => tryptophan (M00023)
  Riboflavin biosynthesis, plants and bacteria, GTP => riboflavin/FMN/FAD (M00125)
  Histidine biosynthesis, PRPP => histidine (M00026)
  Ornithine biosynthesis, glutamate => ornithine (M00028)
  Adenine ribonucleotide biosynthesis, IMP => ADP,ATP (M00049)
  Guanine ribonucleotide biosynthesis, IMP => GDP,GTP (M00050)
  Pyrimidine ribonucleotide biosynthesis, UMP => UDP/UTP,CDP/CTP (M00052)
  Cytochrome c oxidase, cbb3-type (M00156)
  Deoxyribonucleotide biosynthesis, ADP/GDP/CDP/UDP => dATP/dGTP/dCTP/dUTP (M00053)
  beta-Oxidation, acyl-CoA synthesis (M00086)
  CMP-KDO biosynthesis, ribulose-5P => CMP-KDO (M00063)
  ADP-LDmanHep biosynthesis, sedoheptulose-7P => ADP-LDmanHep (M00064)
  Citrate cycle, second carbon oxidation, 2-oxoglutarate => oxaloacetate (M00011)
  Gluconeogenesis, oxaloacetate => fructose-6P (M00003)
  PRPP biosynthesis, ribose-5P => PRPP (M00005)
  NAD biosynthesis, aspartate => quinolinate => NAD (M00115)
  Pantothenate biosynthesis, valine/L-aspartate => pantothenate (M00119)
  Pentose phosphate pathway, non-oxidative phase, fructose-6P => ribose-5P (M00007)
  Proline biosynthesis, glutamate => proline (M00015)
  Lysine biosynthesis, succinyl-DAP pathway, aspartate => lysine (M00016)
  Threonine biosynthesis, aspartate => homoserine => threonine (M00018)
  Coenzyme A biosynthesis, pantothenate => CoA (M00120)
  Heme biosynthesis, plants and bacteria, glutamate => heme (M00121)
  Biotin biosynthesis, pimeloyl-ACP/CoA => biotin (M00123)
  Reductive citrate cycle (Arnon-Buchanan cycle) (M00173)
  Denitrification, nitrate => nitrogen (M00529)
  Cytochrome bc1 complex respiratory unit (M00151)
  Sulfur oxidation, SOX system, thiosulfate => sulfate (M00595)
  Isoleucine biosynthesis, threonine => 2-oxobutanoate => isoleucine (M00570)
  F-type ATPase, prokaryotes and chloroplasts (M00157)
  Phosphate acetyltransferase-acetate kinase pathway, acetyl-CoA => acetate (M00579)
  Leucine biosynthesis, 2-oxoisovalerate => 2-oxoisocaproate (M00432)
  Fatty acid biosynthesis, elongation (M00083)
  Pyruvate oxidation, pyruvate => acetyl-CoA (M00307)
  Phosphatidylethanolamine (PE) biosynthesis, PA => PS => PE (M00093)
  Arginine biosynthesis, ornithine => arginine (M00844)
  Lipoic acid biosynthesis, plants and bacteria, octanoyl-ACP => dihydrolipoyl-E2/H (M00881)
  Molybdenum cofactor biosynthesis, GTP => molybdenum cofactor (M00880)
  Menaquinone biosynthesis, modified futalosine pathway (M00931)
  UDP-GlcNAc biosynthesis, prokaryotes, Fru-6P => UDP-GlcNAc (M00909)
  UDP-MurNAc biosynthesis, Fru-6P => UDP-MurNAc (M00995)
  UDP-GalNAcA biosynthesis, UDP-GlcNAc => UDP-GalNAcA (M01036)
  PreQ1 biosynthesis, GTP => 7-Aminomethyl-7-deazaguanine (M00988)

## Related pathways
  Glycolysis / Gluconeogenesis; Citrate cycle (TCA cycle); Pentose phosphate pathway; Pentose and glucuronate interconversions; Fructose and mannose metabolism; Galactose metabolism; Fatty acid biosynthesis; Fatty acid degradation; Mycolic acid biosynthesis; Secondary bile acid biosynthesis; Ubiquinone and other terpenoid-quinone biosynthesis; Oxidative phosphorylation; Arginine biosynthesis; Purine metabolism; Pyrimidine metabolism; Alanine, aspartate and glutamate metabolism; Glycine, serine and threonine metabolism; Monobactam biosynthesis; Cysteine and methionine metabolism; Valine, leucine and isoleucine degradation; Valine, leucine and isoleucine biosynthesis; Lysine biosynthesis; Lysine degradation; Arginine and proline metabolism; Carbapenem biosynthesis; Histidine metabolism; Tyrosine metabolism; Phenylalanine metabolism; Phenylalanine, tyrosine and tryptophan biosynthesis; Novobiocin biosynthesis; beta-Alanine metabolism; Taurine and hypotaurine metabolism; Selenocompound metabolism; Cyanoamino acid metabolism; D-Amino acid metabolism; Glutathione metabolism; Starch and sucrose metabolism; Amino sugar and nucleotide sugar metabolism; Streptomycin biosynthesis; Polyketide sugar unit biosynthesis; Acarbose and validamycin biosynthesis; Lipopolysaccharide biosynthesis; O-Antigen nucleotide sugar biosynthesis; Exopolysaccharide biosynthesis; Peptidoglycan biosynthesis; Teichoic acid biosynthesis; Glycerolipid metabolism; Glycerophospholipid metabolism; Ether lipid metabolism; alpha-Linolenic acid metabolism; Pyruvate metabolism; Glyoxylate and dicarboxylate metabolism; Nitrotoluene degradation; Propanoate metabolism; Butanoate metabolism; C5-Branched dibasic acid metabolism; One carbon pool by folate; Methane metabolism; Carbon fixation by Calvin cycle; Other carbon fixation pathways; Thiamine metabolism; Riboflavin metabolism; Vitamin B6 metabolism; Nicotinate and nicotinamide metabolism; Pantothenate and CoA biosynthesis; Biotin metabolism; Lipoic acid metabolism; Folate biosynthesis; Porphyrin metabolism; Terpenoid backbone biosynthesis; Nitrogen metabolism; Sulfur metabolism; Biosynthesis of various plant secondary metabolites
